Fatty acid degradation in Aeromonas hydrophila subsp. hydrophila (strain ATCC 7966 / NCIB 9240)
Subsystem of Path2Models BMID000000141012, a genome-scale metabolic model of Aeromonas hydrophila subsp. hydrophila (strain ATCC 7966 / NCIB 9240). It holds 34 reactions and 15 genes.
The model assigns no subsystems; reactions are grouped by the KEGG pathway of their KEGG reaction, so a group may be only a fragment of its pathway. Arrows are two-way because the pipeline did not curate directions.

- H(+) + palmitoyl-CoA + FAD <=> H(+) + FADH2 + (E)-hexadec-2-enoyl-CoA in the intracellular. Palmitoyl-CoA:oxygen 2-oxidoreductase (EC 1.3.3.6, 1.3.8.7, 1.3.8.8, 1.3.8.9, 1.3.99.-, 1.3.99.13, 1.3.99.3), encoded by fadE.
- H2O + (E)-hexadec-2-enoyl-CoA <=> (S)-3-hydroxypalmitoyl-CoA in the intracellular. (S)-3-Hydroxyhexadecanoyl-CoA hydro-lyase (EC 4.2.1.17, 4.2.1.74), encoded by fadB or fadJ.
- H(+) + NADH(2-) + 3-oxopalmitoyl-CoA(4-) <=> NAD(+) + (S)-3-hydroxypalmitoyl-CoA in the intracellular. (S)-3-Hydroxyhexadecanoyl-CoA:NAD+ oxidoreductase (EC 1.1.1.211, 1.1.1.35), encoded by fadB or fadJ.
- H(+) + NADH(2-) + acetoacetyl-CoA(4-) <=> (S)-3-hydroxybutanoyl-CoA(4-) + NAD(+) in the intracellular. (S)-3-Hydroxybutanoyl-CoA:NAD+ oxidoreductase (EC 1.1.1.157, 1.1.1.211, 1.1.1.35), encoded by fadB or fadJ.
- H2O + crotonoyl-CoA(4-) <=> (S)-3-hydroxybutanoyl-CoA(4-) in the intracellular. (S)-3-Hydroxybutanoyl-CoA hydro-lyase (EC 4.2.1.-, 4.2.1.116, 4.2.1.17, 4.2.1.55), encoded by fadB or fadJ.
- (R)-3-hydroxybutanoyl-CoA(4-) <=> (S)-3-hydroxybutanoyl-CoA(4-) in the intracellular. (S)-3-Hydroxybutanoyl-CoA 3-epimerase (EC 5.1.2.3), encoded by fadB or fadJ.
- H(+) + NADH(2-) + 3-oxohexanoyl-CoA <=> (S)-3-hydroxyhexanoyl-CoA + NAD(+) in the intracellular. (S)-hydroxyhexanoyl-CoA:NAD+ oxidoreductase (EC 1.1.1.211, 1.1.1.35), encoded by fadB or fadJ.
- H2O + trans-hex-2-enoyl-CoA <=> (S)-3-hydroxyhexanoyl-CoA in the intracellular. (S)-Hydroxyhexanoyl-CoA hydro-lyase (EC 4.2.1.-, 4.2.1.17, 4.2.1.74), encoded by fadB or fadJ.
- H(+) + NADH(2-) + 3-oxooctanoyl-CoA <=> (S)-3-hydroxyoctanoyl-CoA + NAD(+) in the intracellular. (S)-hydroxyoctanoyl-CoA:NAD+ oxidoreductase (EC 1.1.1.211, 1.1.1.35), encoded by fadB or fadJ.
- H2O + trans-oct-2-enoyl-CoA <=> (S)-3-hydroxyoctanoyl-CoA in the intracellular. (S)-Hydroxyoctanoyl-CoA hydro-lyase (EC 4.2.1.17, 4.2.1.74), encoded by fadB or fadJ.
- H(+) + NADH(2-) + 3-oxodecanoyl-CoA <=> (S)-3-hydroxydecanoyl-CoA + NAD(+) in the intracellular. (S)-hydroxydecanoyl-CoA:NAD+ oxidoreductase (EC 1.1.1.211, 1.1.1.35), encoded by fadB or fadJ.
- H2O + trans-dec-2-enoyl-CoA <=> (S)-3-hydroxydecanoyl-CoA in the intracellular. (S)-Hydroxydecanoyl-CoA hydro-lyase (EC 4.2.1.17, 4.2.1.74), encoded by fadB or fadJ.
- H(+) + NADH(2-) + 3-oxolauroyl-CoA <=> (S)-3-hydroxylauroyl-CoA + NAD(+) in the intracellular. (S)-3-hydroxydodecanoyl-CoA:NAD+ oxidoreductase (EC 1.1.1.211, 1.1.1.35), encoded by fadB or fadJ.
- H2O + trans-dodec-2-enoyl-CoA(4-) <=> (S)-3-hydroxylauroyl-CoA in the intracellular. (S)-3-Hydroxydodecanoyl-CoA hydro-lyase (EC 4.2.1.17, 4.2.1.74), encoded by fadB or fadJ.
- H(+) + NADH(2-) + aldehyde <=> NAD(+) + a primary alcohol in the intracellular. primary_alcohol:NAD+ oxidoreductase (EC 1.1.1.1, 1.1.1.71), encoded by AHA_RS01065 or AHA_RS06700 or yiaY or adhE.
- H(+) + NADH(2-) + 3-oxotetradecanoyl-CoA <=> (S)-3-hydroxytetradecanoyl-CoA + NAD(+) in the intracellular. (S)-3-Hydroxytetradecanoyl-CoA:NAD+ oxidoreductase (EC 1.1.1.211, 1.1.1.35), encoded by fadB or fadJ.
- H2O + trans-tetradec-2-enoyl-CoA <=> (S)-3-hydroxytetradecanoyl-CoA in the intracellular. (S)-3-Hydroxytetradecanoyl-CoA hydro-lyase (EC 4.2.1.17, 4.2.1.74), encoded by fadB or fadJ.
- H2O + aldehyde + NAD(+) <=> 2 H(+) + NADH(2-) + fatty acid anion in the intracellular. Aldehyde:NAD+ oxidoreductase (EC 1.2.1.3, 1.2.1.5), encoded by exaC.
- H(+) + FADH2 + trans-dec-2-enoyl-CoA <=> H(+) + decanoyl-CoA + FAD in the intracellular. Decanoyl-CoA:(acceptor) 2,3-oxidoreductase (EC 1.3.3.6, 1.3.8.7, 1.3.8.8, 1.3.99.-, 1.3.99.13, 1.3.99.3), encoded by fadE.
- CoA + 3-oxolauroyl-CoA <=> acetyl-CoA(4-) + decanoyl-CoA in the intracellular. Decanoyl-CoA:acetyl-CoA C-acyltransferase (EC 2.3.1.155, 2.3.1.16, 2.3.1.9), encoded by fadA or fadI.
- CoA + 3-oxohexanoyl-CoA <=> acetyl-CoA(4-) + butanoyl-CoA in the intracellular. butanoyl-CoA:acetyl-CoA C-butanoyltransferase (EC 2.3.1.155, 2.3.1.16, 2.3.1.9), encoded by AHA_RS10845 or fadA or fadI.
- CoA + 3-oxooctanoyl-CoA <=> acetyl-CoA(4-) + hexanoyl-CoA in the intracellular. Hexanoyl-CoA:acetyl-CoA C-acyltransferase (EC 2.3.1.155, 2.3.1.16, 2.3.1.9), encoded by fadA or fadI.
- CoA + 3-oxodecanoyl-CoA <=> acetyl-CoA(4-) + octanoyl-CoA(4-) in the intracellular. Octanoyl-CoA:acetyl-CoA C-acyltransferase (EC 2.3.1.155, 2.3.1.16, 2.3.1.9), encoded by fadA or fadI.
- CoA + 3-oxotetradecanoyl-CoA <=> acetyl-CoA(4-) + lauroyl-CoA(4-) in the intracellular. Lauroyl-CoA:acetyl-CoA C-acyltransferase (EC 2.3.1.155, 2.3.1.16, 2.3.1.9), encoded by fadA or fadI.
- CoA + 3-oxopalmitoyl-CoA(4-) <=> acetyl-CoA(4-) + myristoyl-CoA(4-) in the intracellular. myristoyl-CoA:acetylCoA C-myristoyltransferase (EC 2.3.1.155, 2.3.1.16, 2.3.1.9), encoded by fadA or fadI.
- CoA + acetoacetyl-CoA(4-) <=> 2 acetyl-CoA(4-) in the intracellular. Acetyl-CoA:acetyl-CoA C-acetyltransferase (EC 2.3.1.16, 2.3.1.9), encoded by AHA_RS10845.
- H(+) + myristoyl-CoA(4-) + FAD <=> H(+) + FADH2 + trans-tetradec-2-enoyl-CoA in the intracellular. Tetradecanoyl-CoA:(acceptor) 2,3-oxidoreductase (EC 1.3.3.6, 1.3.8.7, 1.3.8.8, 1.3.8.9, 1.3.99.-, 1.3.99.13, 1.3.99.3), encoded by fadE.
- H(+) + lauroyl-CoA(4-) + FAD <=> H(+) + FADH2 + trans-dodec-2-enoyl-CoA(4-) in the intracellular. Lauroyl-CoA:(acceptor) 2,3-oxidoreductase (EC 1.3.3.6, 1.3.8.7, 1.3.8.8, 1.3.99.-, 1.3.99.13, 1.3.99.3), encoded by fadE.
- H(+) + octanoyl-CoA(4-) + FAD <=> H(+) + FADH2 + trans-oct-2-enoyl-CoA in the intracellular. Octanoyl-CoA:oxygen 2-oxidoreductase (EC 1.3.3.6, 1.3.8.7, 1.3.8.8, 1.3.99.-, 1.3.99.13, 1.3.99.3), encoded by fadE.
- H(+) + FADH2 + trans-hex-2-enoyl-CoA <=> H(+) + hexanoyl-CoA + FAD in the intracellular. Hexanoyl-CoA:(acceptor) 2,3-oxidoreductase (EC 1.3.3.6, 1.3.8.1, 1.3.8.7, 1.3.8.8, 1.3.99.-, 1.3.99.13, 1.3.99.2, 1.3.99.3), encoded by fadE.
- H(+) + crotonoyl-CoA(4-) + FADH2 <=> H(+) + butanoyl-CoA + FAD in the intracellular. Butanoyl-CoA:oxygen 2-oxidoreductase (EC 1.3.3.6, 1.3.8.1, 1.3.8.7, 1.3.99.-, 1.3.99.2, 1.3.99.3), encoded by fadE.
- trans,cis-Lauro-2,6-dienoyl-CoA <=> cis,cis-3,6-Dodecadienoyl-CoA in the intracellular. cis,cis-3,6-Dodecadienoyl-CoA delta3-cis-delta2-trans-isomerase (EC 5.3.3.8), encoded by fadB or fadJ.
- H(+) + CO(2) + crotonoyl-CoA(4-) + FADH2 <=> 2 H(+) + glutaryl-CoA(5-) + FAD in the intracellular. Glutaryl-CoA:(acceptor) 2,3-oxidoreductase (decarboxylating) (EC 1.3.8.6, 1.3.99.7), encoded by AHA_RS06295.
- diphosphate(3-) + AMP + palmitoyl-CoA <=> palmitate + CoA + ATP in the intracellular. Palmitate:CoA ligase (AMP-forming) (EC 6.2.1.12, 6.2.1.3), encoded by AHA_RS03640 or AHA_RS09555 or fadD.